One subsystem of blankName (saracardoso/Metabolic_Models), a genome-scale metabolic model of Homo sapiens: 61 reactions and 39 genes.

- arachidonate + 2 O2 -> prostaglandin G2 in the endoplasmic reticulum. MAR01305 (EC 1.14.99.1), encoded by PTGS2 or PTGS1. PMID 4521806, 4776443. Closed in the default model.
- 2 H+ + prostaglandin G2 -> H2O + prostaglandin H2 in the endoplasmic reticulum. MAR01307 (EC 1.14.99.1), encoded by PTGS2 or PTGS1. PMID 4514999. Closed in the default model.
- prostaglandin H2 -> prostaglandin I2 in the endoplasmic reticulum. MAR01308 (EC 5.3.99.4), encoded by PTGIS. PMID 15115769. Closed in the default model.
- prostaglandin H2 -> thromboxane A2 in the endoplasmic reticulum. MAR01313 (EC 5.3.99.5), encoded by TBXAS1. PMID 7925341, 11465543. Closed in the default model.
- H2O + thromboxane A2 -> thromboxane B2 in the endoplasmic reticulum. MAR01315, no gene assigned. Closed in the default model.
- 6-oxo-prostaglandin F1alpha -> H2O + prostaglandin I2 in the endoplasmic reticulum. MAR01310, no gene assigned. PMID 10534257. Closed in the default model.
- 11-dehydro-thromboxane B2 + H+ + NADH <-> NAD+ + thromboxane B2 in the cytosol. NAD Dependent 11-Hydroxythromboxane B2 Dehydrogenase, no gene assigned.
- 6-oxo-prostaglandin E1 + H+ + NADH <-> 6-oxo-prostaglandin F1alpha + NAD+ in the cytosol. MAR01319, no gene assigned.
- 6-oxo-prostaglandin F1alpha -> H2O + prostaglandin I2 in the cytosol. MAR01318, no gene assigned. Closed in the default model.
- 6-oxo-prostaglandin F1alpha + 2 H+ + 2 NADH <-> H2O + 2 NAD+ + prostaglandin F1alpha in the cytosol. MAR01320, no gene assigned.
- H2O + prostaglandin A2 -> prostaglandin E2 in the cytosol. MAR01321 (EC 4.2.1.-), encoded by RPP14 or SCARF2. PMID 10200320, 234423. Closed in the default model.
- H2O + prostaglandin B2 <-> prostaglandin E2 in the cytosol. MAR01324, no gene assigned. PMID 11447235.
- H2O + prostaglandin-PGE2-glyceryl ester <-> glycerol + H+ + prostaglandin E2 in the cytosol. MAR01341 (EC 3.1.-.-), no gene assigned. PMID 11447235.
- H2O + prostaglandin-PGE2-1-glyceryl ester <-> glycerol + H+ + prostaglandin E2 in the cytosol. MAR01342 (EC 3.1.-.-), no gene assigned. PMID 11447235.
- H2O + prostaglandin-PGE2-3-glyceryl ester <-> glycerol + H+ + prostaglandin E2 in the cytosol. MAR01343 (EC 3.1.-.-), no gene assigned. PMID 11447235.
- 2-arachidonoylglycerol + H2O <-> arachidonate + glycerol + H+ in the cytosol. MAR01347 (EC 3.5.1.99), encoded by FAAH. PMID 12023533, 11585048.
- arachidonate + ethanolamine -> anandamide + H2O in the cytosol. MAR01346 (EC 3.5.1.99), encoded by FAAH. PMID 11585048, 12023533, 12060782, 11585048.
- arachidonate + O2- -> 12-peroxy-(5Z,8Z,10E,14Z)-eicosatetraenoate + H+ in the cytosol. MAR01364, no gene assigned. PMID 2123555. Closed in the default model.
- 12-peroxy-(5Z,8Z,10E,14Z)-eicosatetraenoate + ascorbate + O2 -> 11,15-cyclo-12,14-cycloperoxy-8-hydroperoxy-(5Z,9E)-eicosadienoate + monodehydroascorbate in the cytosol. MAR01365, no gene assigned. PMID 2123555.
- 11,15-cyclo-12,14-cycloperoxy-8-hydroperoxy-(5Z,9E)-eicosadienoate + 4 H+ <-> 11,15-cyclo-8,12,14-trihydroxy-(5Z,9E)-eicosadienoic acid + H2O in the cytosol. MAR01366, no gene assigned. PMID 2123555.
- prostaglandin A2 -> prostaglandin C2 in the cytosol. MAR01322 (EC 5.3.-.-), no gene assigned. PMID 234423. Closed in the default model.
- prostaglandin B2 -> prostaglandin C2 in the cytosol. MAR01323 (EC 5.3.3.9), no gene assigned. PMID 234423. Closed in the default model.
- 15-keto-prostaglandin F2alpha + H+ + NADH <-> NAD+ + prostaglandin F2alpha in the cytosol. MAR01328, no gene assigned.
- NAD+ + prostaglandin F2alpha -> H+ + NADH + prostaglandin H2 in the cytosol. MAR01325 (EC 1.1.1.188), encoded by AKR1C3.
- prostaglandin H2 -> prostaglandin E2 in the cytosol. MAR01312 (EC 5.3.99.3), encoded by PTGES3 or PTGES2 or PTGES. PMID 10922363. Closed in the default model.
- prostaglandin H2 -> prostaglandin D2 in the cytosol. MAR01330 (EC 5.3.99.2), encoded by PTGDS or HPGDS. Closed in the default model.
- H+ + NADPH + prostaglandin D2 <-> NADP+ + prostaglandin F2alpha in the cytosol. MAR01329 (EC 1.1.1.188), encoded by AKR1C3.
- NADP+ + prostaglandin F2alpha -> H+ + NADPH + prostaglandin H2 in the cytosol. MAR01326 (EC 1.1.1.188), encoded by AKR1C3. PMID 12543809, 7948008.
- 12(S)-HHT + H+ + malonic-dialdehyde <-> prostaglandin H2 in the cytosol. MAR01339 (EC 5.3.99.5), encoded by TBXAS1. PMID 6812567, 6440597, 11097184, 6440597.
- NADP+ + prostaglandin F2alpha -> H+ + NADPH + prostaglandin E2 in the cytosol. MAR01327 (EC 1.1.1.184, 1.1.1.189), encoded by DHRS4 or CBR1 or CBR3 or AKR1C3. Closed in the default model.
- H2O + prostaglandin J2 <-> prostaglandin D2 in the cytosol. MAR01332, no gene assigned. PMID 9755286, 10200320, 10200320, 11786541, 8521498, 8521498, 11786541.
- 15-deoxy-PGD2 + H2O <-> prostaglandin D2 in the cytosol. MAR01334, no gene assigned. PMID 8521498, 11786541.
- 15-dehydro-prostaglandin D2 + H+ + NADPH <-> NADP+ + prostaglandin D2 in the cytosol. MAR01336, no gene assigned.
- 15-deoxy-delta-12,14-PGD2 + H2O <-> prostaglandin D2 in the cytosol. MAR01338, no gene assigned.
- 9-deoxy-delta12-PGD2 + H2O <-> 2 H+ + prostaglandin D2 in the cytosol. MAR01383, no gene assigned. PMID 9755286.
- H2O + prostaglandin J2 <-> prostaglandin D2 in the endoplasmic reticulum. MAR01333, no gene assigned. PMID 9755286, 10200320, 10200320, 11786541, 8521498, 8521498, 11786541.
- delta-12-prostaglandin J2 + H2O -> prostaglandin D2 in the endoplasmic reticulum. MAR01335, no gene assigned. PMID 9755286. Closed in the default model.
- 13,14-dihydro-15-keto-PGD2 <-> 15-dehydro-prostaglandin D2 + 2 H+ in the cytosol. MAR01337, no gene assigned.
- 15-oxo-prostaglandin E2-glyceryl ester + H+ + NADPH <-> NADP+ + prostaglandin-PGE2-glyceryl ester in the cytosol. MAR01344 (EC 1.1.1.141), encoded by HPGD.
- H2O + prostaglandin-PGB2-glyceryl ester <-> prostaglandin-PGE2-glyceryl ester in the cytosol. MAR01345, no gene assigned. PMID 11447235.
- 2-arachidonoylglycerol + O2 -> 12-hydroperoxyeicosatetraenoate-glyceryl-ester in the cytosol. MAR01350 (EC 1.14.99.1), encoded by PTGS2 or PTGS1. PMID 12244105.
- GSH + prostaglandin A2 <-> S-(PGA2)-glutathione in the cytosol. MAR01370 (EC 2.5.1.18), encoded by MGST1 or GSTO2 or GSTP1 or MGST2 or GSTT2 or GSTZ1 or GSTT2B or GSTM1 or GSTM5 or GSTM3 or MGST3 or PTGES or GSTO1 or HPGDS or GSTM4 or GSTA4 or GSTA3 or GSTA5 or GSTK1 or GSTM2 or GSTA1 or GSTA2. PMID 9755286.
- 15-deoxy-delta-12,14-PGJ2 + H2O <-> delta-12-prostaglandin J2 in the cytosol. MAR01374, no gene assigned.
- delta-12-prostaglandin J2 <-> prostaglandin J2 in the cytosol. MAR01373, no gene assigned.
- GSH + prostaglandin J2 <-> S-(PGJ2)-glutathione in the cytosol. MAR01367 (EC 1.1.1.188, 2.5.1.18), encoded by MGST1 or GSTO2 or GSTP1 or MGST2 or GSTT2 or GSTZ1 or GSTT2B or GSTM1 or GSTM5 or GSTM3 or MGST3 or PTGES or GSTO1 or HPGDS or GSTM4 or GSTA4 or GSTA3 or GSTA5 or AKR1C3 or GSTK1 or GSTM2 or GSTA1 or GSTA2. PMID 9755286, 9755286.
- delta-12-prostaglandin J2 + GSH <-> S-(9-deoxy-delta9,12-PGD2)-glutathione in the cytosol. MAR01379 (EC 2.5.1.18), encoded by MGST1 or GSTO2 or GSTP1 or MGST2 or GSTT2 or GSTZ1 or GSTT2B or GSTM1 or GSTM5 or GSTM3 or MGST3 or PTGES or GSTO1 or HPGDS or GSTM4 or GSTA4 or GSTA3 or GSTA5 or GSTK1 or GSTM2 or GSTA1 or GSTA2. PMID 9755286.
- H+ + NADPH + S-(9-deoxy-delta9,12-PGD2)-glutathione <-> NADP+ + S-(11-OH-9-deoxy-delta9,12-PGD2)-glutathione in the cytosol. MAR01382 (EC 1.1.1.188), encoded by AKR1C3. PMID 9755286.
- 15-deoxy-prostaglandin J2 + H2O -> prostaglandin J2 in the cytosol. MAR01375, no gene assigned. PMID 10200320, 8521498, 11786541. Closed in the default model.
- 15-deoxy-prostaglandin J2 + H2O -> delta-12-prostaglandin J2 in the cytosol. MAR01376, no gene assigned. PMID 11786541, 8521498, 11786541, 8521498. Closed in the default model.
- 9-deoxy-delta12-PGD2 + GSH <-> S-(9-deoxy-delta12-PGD2)-glutathione in the cytosol. MAR01384 (EC 2.5.1.18), encoded by MGST1 or GSTO2 or GSTP1 or MGST2 or GSTT2 or GSTZ1 or GSTT2B or GSTM1 or GSTM5 or GSTM3 or MGST3 or PTGES or GSTO1 or HPGDS or GSTM4 or GSTA4 or GSTA3 or GSTA5 or GSTK1 or GSTM2 or GSTA1 or GSTA2. PMID 9755286.
- H+ + NADPH + S-(9-deoxy-delta12-PGD2)-glutathione <-> NADP+ + S-(11-hydroxy-9-deoxy-delta12-PGD2)-glutathione in the cytosol. MAR01387 (EC 1.1.1.188), encoded by AKR1C3. PMID 9755286.
- dihomo-gamma-linolenate + O2 -> 15-HpETrE in the cytosol. MAR01388 (EC 1.13.11.33), encoded by ALOX15 or ALOX15B.
- 15(S)-HETrE + H2O <-> 15-HpETrE + 2 H+ in the cytosol. MAR01389, no gene assigned. PMID 10617998, 1329675.
- dihomo-gamma-linolenate + 2 O2 -> prostaglandin G1 in the cytosol. MAR01390 (EC 1.14.99.1), encoded by PTGS2 or PTGS1. PMID 9115911, 9732298. Closed in the default model.
- dihomo-gamma-linolenate + 2 O2 -> prostaglandin G1 in the endoplasmic reticulum. MAR01391 (EC 1.14.99.1), encoded by PTGS2 or PTGS1. PMID 9115911, 9732298.
- 2 H+ + prostaglandin G1 <-> H2O + prostaglandin H1 in the endoplasmic reticulum. MAR01393 (EC 1.14.99.1), encoded by PTGS2 or PTGS1.
- H2O + prostaglandin A1 -> prostaglandin E1 in the cytosol. MAR01395 (EC 4.2.1.-), encoded by RPP14 or SCARF2. PMID 234423. Closed in the default model.
- prostaglandin E1 -> prostaglandin H1 in the cytosol. MAR01394 (EC 5.3.99.3), encoded by PTGES3 or PTGES2 or PTGES. PMID 9732298, 9115911. Closed in the default model.
- GSH + prostaglandin A1 <-> S-(PGA1)-glutathione in the cytosol. MAR01398 (EC 2.5.1.18), encoded by MGST1 or GSTO2 or GSTP1 or MGST2 or GSTT2 or GSTZ1 or GSTT2B or GSTM1 or GSTM5 or GSTM3 or MGST3 or PTGES or GSTO1 or HPGDS or GSTM4 or GSTA4 or GSTA3 or GSTA5 or GSTK1 or GSTM2 or GSTA1 or GSTA2. PMID 9755286.
- prostaglandin A1 -> prostaglandin C1 in the cytosol. MAR01401 (EC 5.3.3.9), no gene assigned. PMID 234423. Closed in the default model.
- prostaglandin B1 -> prostaglandin C1 in the cytosol. MAR01402 (EC 5.3.3.9), no gene assigned. PMID 234423. Closed in the default model.

Genes: PTGS2, PTGS1, PTGIS, PTGES3, PTGES2, PTGES, TBXAS1, RPP14, SCARF2, AKR1C3, DHRS4, CBR1, CBR3, PTGDS, HPGDS, HPGD, FAAH, MGST1, GSTO2, GSTP1, MGST2, GSTT2, GSTZ1, GSTT2B, GSTM1, GSTM5, GSTM3, MGST3, GSTO1, GSTM4, GSTA4, GSTA3, GSTA5, GSTK1, GSTM2, GSTA1, GSTA2, ALOX15, ALOX15B

Subsystem: Prostaglandin biosynthesis